One subsystem of AGORA2 Escherichia coli P0304816 8, a genome-scale metabolic model of Escherichia coli P0304816 8, version 2.01: 3 reactions and 1 gene.

1. a-galactosidase (melibiose), EC 3.2.1.22
   H2O + Melibiose → D-Galactose + D-glucose  (cytosol)
   Genes: ECP03048168_RS22360
   MetaNetX MNXR93706

2. a-galactosidase (stachyose), EC 3.2.1.22
   H2O + Stachyose ⇌ D-Galactose + Raffinose  (cytosol)
   Genes: ECP03048168_RS22360
   MetaNetX MNXR35877

3. Raffinose galactohydrolase, EC 3.2.1.22
   H2O + Raffinose → D-Galactose + Sucrose  (cytosol)
   Genes: ECP03048168_RS22360
   MetaNetX MNXR32322

Subsystem: Plant polysaccharide degradation